# Cardiolipin Biosynthesis CL(i-13:0/i-21:0/i-22:0/i-17:0) (SMP0060141, PW061089)

Organism: Homo sapiens
Category: Disease

## Summary
Cardiolipin (CL) is an important component of the inner mitochondrial membrane where it constitutes about 20% of the total lipid composition. It is essential for the optimal function of numerous enzymes that are involved in mitochondrial energy metabolism. (Wikipedia) Cardiolipin biosynthesis occurs mainly in the mitochondria, but there also exists an alternative synthesis route for CDP-diacylglycerol that takes place in the endoplasmic reticulum. This second route may supplement this pathway. All membrane-localized enzymes are coloured dark green in the image. First, dihydroxyacetone phosphate (or glycerone phosphate) from glycolysis is used by the cytosolic enzyme glycerol-3-phosphate dehydrogenase [NAD(+)] to synthesize sn-glycerol 3-phosphate. Second, the mitochondrial outer membrane enzyme glycerol-3-phosphate acyltransferase esterifies an acyl-group to the sn-1 position of sn-glycerol 3-phosphate to form 1-acyl-sn-glycerol 3-phosphate (lysophosphatidic acid or LPA). Third, the enzyme 1-acyl-sn-glycerol-3-phosphate acyltransferase converts LPA into phosphatidic acid (PA or 1,2-diacyl-sn-glycerol 3-phosphate) by esterifying an acyl-group to the sn-2 position of the glycerol backbone. PA is then transferred to the inner mitochondrial membrane to continue cardiolipin synthesis. Fourth, magnesium-dependent phosphatidate cytidylyltransferase catalyzes the conversion of PA into CDP-diacylglycerol. Fifth, CDP-diacylglycerol--glycerol-3-phosphate 3-phosphatidyltransferase synthesizes phosphatidylglycerophosphate (PGP). Sixth, phosphatidylglycerophosphatase and protein-tyrosine phosphatase dephosphorylates PGP to form phosphatidylglycerol (PG). Last, cardiolipin synthase catalyzes the synthesis of cardiolipin by transferring a phosphatidyl group from a second CDP-diacylglycerol to PG. It requires a divalent metal cation cofactor. Newly synthesized cardiolipins undergo remodeling, a process carried out by the enzyme tafazzin. A mutated tafazzin gene disrupts this post-synthetic remodeling and causes Barth syndrome (BTHS), an X-linked human disease (PMID: 16973164). BTHS patients seem to lack acyl specificity and consequently, many potential cardiolipin species can exist (PMID: 16226238).

## Steps
1. NADH + Dihydroxyacetone phosphate + Hydrogen Ion => NAD + Glycerol 3-phosphate; catalysed by Glycerol-3-phosphate dehydrogenase [NAD(+)], cytoplasmic (GPD1)
2. Isotridecanoyl-CoA + Glycerol 3-phosphate => Coenzyme A + LPA(i-13:0/0:0); catalysed by Glycerol-3-phosphate acyltransferase 1, mitochondrial (GPAM)
3. LPA(i-13:0/0:0) + Isoheneicosanoyl-CoA => Coenzyme A + PA(i-13:0/i-21:0); catalysed by 1-acyl-sn-glycerol-3-phosphate acyltransferase epsilon (AGPAT5)
4. Cytidine triphosphate + PA(i-13:0/i-21:0) => CDP-DG(i-13:0/i-21:0) + Pyrophosphate; catalysed by Phosphatidate cytidylyltransferase 2 (CDS2); EC 2.7.7.41
5. CDP-DG(i-13:0/i-21:0) + Glycerol 3-phosphate => Cytidine monophosphate + PGP(i-13:0/i-21:0); catalysed by CDP-diacylglycerol--glycerol-3-phosphate 3-phosphatidyltransferase, mitochondrial (PGS1); EC 2.7.8.5
6. PGP(i-13:0/i-21:0) + Water => PG(i-13:0/i-21:0) + Phosphate; catalysed by Phosphatidylglycerophosphatase and protein-tyrosine phosphatase 1 (PTPMT1)
7. CDP-DG(i-22:0/i-17:0) + PG(i-13:0/i-21:0) => Cytidine monophosphate + CL(i-13:0/i-21:0/i-22:0/i-17:0); catalysed by Cardiolipin synthase (CRLS1)

## Linked pathways
Glycolysis via Dihydroxyacetone phosphate

## Proteins
Phosphatidate cytidylyltransferase 2 (CDS2, O95674); Cardiolipin synthase (CRLS1, Q9UJA2); CDP-diacylglycerol--glycerol-3-phosphate 3-phosphatidyltransferase, mitochondrial (PGS1, Q32NB8); Glycerol-3-phosphate acyltransferase 1, mitochondrial (GPAM, Q9HCL2); Glycerol-3-phosphate dehydrogenase [NAD(+)], cytoplasmic (GPD1, P21695); Phosphatidylglycerophosphatase and protein-tyrosine phosphatase 1 (PTPMT1, Q8WUK0); 1-acyl-sn-glycerol-3-phosphate acyltransferase epsilon (AGPAT5, Q9NUQ2)

## Metabolites
CDP-DG(i-13:0/i-21:0); CDP-DG(i-22:0/i-17:0); CL(i-13:0/i-21:0/i-22:0/i-17:0); Coenzyme A; Cytidine monophosphate; Cytidine triphosphate; Dihydroxyacetone phosphate; Glycerol 3-phosphate; Hydrogen Ion; Isoheneicosanoyl-CoA; Isotridecanoyl-CoA; LPA(i-13:0/0:0); NAD; NADH; PA(i-13:0/i-21:0); PG(i-13:0/i-21:0); PGP(i-13:0/i-21:0); Phosphate; Pyrophosphate; Water

## References
PMID 16678169, PMID 21173190, PMID 22409430, PMID 18238778, PMID 16460752, PMID 24549054, PMID 7772607, PMID 14702039, PMID 17974005